AGORA2 Bacillus cereus VD021: Drug metabolism
Organism: Bacillus cereus VD021
8 reactions and 9 genes.

1. 5-aminosalicylic acid acetylation
   5-Aminosalicylic Acid (Mesalamine) + Acetyl-CoA => N-Acetyl-5-Aminosalicylic Acid + Coenzyme A  (cytosol)
   Genes: 1053224.3.1014_48.peg or 1053224.3.3032_48.peg

2. Glycerone Phosphate Phosphohydrolase (Fostamatinib)
   O2 [extracellular space] + R788 (Fostamatinib) [extracellular space] => Carbon dioxide [extracellular space] + proton [cytosol] + hydrogenphosphate [cytosol] + R406 [extracellular space]
   Genes: 1053224.3.116.peg or 1053224.3.1177.peg

3. Chloramphenicol Microbiota nitroreduction
   Chloramphenicol + proton + Nicotinamide adenine dinucleotide phosphate - reduced <=> Water + Nicotinamide adenine dinucleotide phosphate + Nitrosochloramphenicol  (cytosol)
   Genes: 1053224.3.1176.peg or 1053224.3.1433.peg

4. Clonazepam Microbiota nitroreduction
   Clonazepam + 3 proton + 3 Nicotinamide adenine dinucleotide phosphate - reduced <=> 7-Aminoclonazepam + 2 Water + 3 Nicotinamide adenine dinucleotide phosphate  (cytosol)
   Genes: 1053224.3.1176.peg or 1053224.3.1433.peg

5. Cytidine Deaminase (Gemcitabine)
   Gemcitabine + Water + proton => 2,2-Difluorodeoxyuridine + Ammonium  (cytosol)
   Genes: 1053224.3.158.peg or 1053224.3.5608.peg

6. Cytosine Deaminase (5-Fluorocytosine)
   5-Fluorocytosine + Water + proton => 5-Fluorouracil + Ammonium  (cytosol)
   Genes: 1053224.3.5286.peg

7. 5-aminosalicylic acid acetylation
   Acetyl-CoA + Isoniazid <=> N-Acetylisoniazid + Coenzyme A  (cytosol)
   Genes: 1053224.3.1014_48.peg or 1053224.3.3032_48.peg

8. Nitrazepam Microbiota nitroreduction
   3 proton + 3 Nicotinamide adenine dinucleotide phosphate - reduced + Nitrazepam, Benzalin, Neozepam <=> 7-Amino Nitrozepam + 2 Water + 3 Nicotinamide adenine dinucleotide phosphate  (cytosol)
   Genes: 1053224.3.1176.peg or 1053224.3.1433.peg